One subsystem of SRR22360838_bin.1 (ParkinsonLab/Chicken_microbiome), a genome-scale metabolic model of an organism or community that the file does not name: 7 reactions and 1 gene.

1. L-Aspartate:2-oxoglutarate aminotransferase, EC 2.6.1.1
   2-Oxoglutarate + L-Aspartate ⇌ L-Glutamate + Oxaloacetate  (cytosol)
   Genes: k141_12277_3085_4218

2. L-Phenylalanine:2-oxoglutarate aminotransferase, EC 2.6.1.1, 2.6.1.57, 2.6.1.27
   2-Oxoglutarate + L-Phenylalanine ⇌ L-Glutamate + Phenylpyruvate  (cytosol)
   Genes: k141_12277_3085_4218

3. L-Tyrosine:2-oxoglutarate aminotransferase, EC 2.6.1.1
   2-Oxoglutarate + L-Tyrosine ⇌ L-Glutamate + p-hydroxyphenylpyruvate  (cytosol)
   Genes: k141_12277_3085_4218

4. L-Cysteine:2-oxoglutarate aminotransferase, EC 2.6.1.1
   2-Oxoglutarate + L-Cysteine ⇌ L-Glutamate + Mercaptopyruvate  (cytosol)
   Genes: k141_12277_3085_4218

5. L-Cysteate:2-oxoglutarate aminotransferase, EC 2.6.1.1
   2-Oxoglutarate + L-Cysteate ⇌ L-Glutamate + 3-Sulfopyruvate  (cytosol)
   Genes: k141_12277_3085_4218

6. 3-Sulfino-L-alanine:2-oxoglutarate aminotransferase, EC 2.6.1.1
   2-Oxoglutarate + 3-Sulfinoalanine ⇌ L-Glutamate + 3-Sulfinopyruvate  (cytosol)
   Genes: k141_12277_3085_4218

7. L-erythro-4-Hydroxyglutamate:2-oxoglutarate aminotransferase, EC 2.6.1.1
   2-Oxoglutarate + (2S,4R)-2-amino-4-hydroxypentanedioate ⇌ L-Glutamate + (2R)-2-hydroxy-4-oxopentanedioate  (cytosol)
   Genes: k141_12277_3085_4218

Subsystem: L-glutamate degradation II